Nitrogen metabolism - Mycobacterium tuberculosis Haarlem
KEGG pathway mtul00910
Organism: Mycobacterium tuberculosis Haarlem (Prokaryotes > Bacteria > Actinomycetota > Mycobacterium)
Projected from a reference pathway through KEGG orthologs, so not all of it need apply to this organism.
Class: Metabolism > Energy metabolism

## Dissimilatory nitrate reduction, nitrate => ammonia (module M00530, complete in this genome)
Step 1: Nitrate => Nitrite. Nitrite + Acceptor + H2O <=> Nitrate + Reduced acceptor (R00798, EC 1.7.99.-). Catalysed by nitrate reductase / nitrite oxidoreductase, alpha subunit: TBHG_01145, TBHG_01693; nitrate reductase / nitrite oxidoreductase, beta subunit: TBHG_01146; nitrate reductase gamma subunit: TBHG_01148. Alternatively: Nitrate + Hydroquinone <=> Nitrite + Quinone + H2O (R09497, EC 1.7.5.1). Catalysed by nitrate reductase / nitrite oxidoreductase, alpha subunit: TBHG_01145, TBHG_01693; nitrate reductase / nitrite oxidoreductase, beta subunit: TBHG_01146; nitrate reductase gamma subunit: TBHG_01148.
Step 2: Nitrite => Ammonia. Ammonia + 3 NAD+ + 2 H2O <=> Nitrite + 3 NADH + 3 H+ (R00787, EC 1.7.1.15). Catalysed by nitrite reductase (NADH) large subunit: TBHG_00252; nitrite reductase (NADH) small subunit: TBHG_00253.

## Further reactions
Ammonia => L-Glutamine. ATP + L-Glutamate + Ammonia <=> ADP + Orthophosphate + L-Glutamine (R00253, EC 6.3.1.2). Catalysed by glutamine synthetase: TBHG_01833, TBHG_02173, TBHG_02175, TBHG_02790.
L-Glutamate <=> Ammonia. L-Glutamate + NAD+ + H2O <=> 2-Oxoglutarate + Ammonia + NADH + H+ (R00243, EC 1.4.1.2). Catalysed by glutamate dehydrogenase: TBHG_02416.
L-Glutamate <=> Ammonia. L-Glutamate + NADP+ + H2O <=> 2-Oxoglutarate + Ammonia + NADPH + H+ (R00248, EC 1.4.1.13). Catalysed by glutamate synthase (NADPH) large chain: TBHG_03798; glutamate synthase (NADPH) small chain: TBHG_03797.
L-Glutamine => L-Glutamate. 2 L-Glutamate + NADP+ <=> L-Glutamine + 2-Oxoglutarate + NADPH + H+ (R00114, EC 1.4.1.13). Catalysed by glutamate synthase (NADPH) large chain: TBHG_03798; glutamate synthase (NADPH) small chain: TBHG_03797.
CO2 => HCO3-. HCO3- + H+ <=> CO2 + H2O (R10092, EC 4.2.1.1). Catalysed by carbonic anhydrase: TBHG_03529, TBHG_03209, TBHG_01268.
2-Nitropropane => Nitrite. Ethylnitronate + Oxygen + Reduced FMN <=> Acetaldehyde + Nitrite + FMN + H2O (R00025, EC 1.13.12.16). Catalysed by nitronate monooxygenase: TBHG_00021, TBHG_02713.

## Other genes on the map
TBHG_02267: nitrite extrusion protein 1 NarK1 [K02575]
TBHG_00261: integral membrane nitrite extrusion protein NarK3 [K02575]
TBHG_00267: integral membrane nitrite extrusion protein NarU [K02575]
TBHG_01694: nitrate/nitrite transporter NarK2 [K02575]

## Modules complete in this genome
Dissimilatory nitrate reduction, nitrate => ammonia (M00530)
